One subsystem of Path2Models BMID000000142473, a genome-scale metabolic model of Amycolatopsis mediterranei S699: 20 reactions and 32 genes.
The model assigns no subsystems; reactions are grouped by the KEGG pathway of their KEGG reaction, so a group may be only a fragment of its pathway. Arrows are two-way because the pipeline did not curate directions.

1. 5,6-Dihydrouracil amidohydrolase, EC 3.5.2.2
   H2O + 5,6-dihydrouracil <=> H(+) + N-carbamoyl-beta-alaninate  (intracellular)
   Genes: AMES_6546

2. pyruvate:pyruvate acetaldehydetransferase (decarboxylating), EC 2.2.1.6, 4.1.3.18
   H(+) + 2 pyruvate <=> CO(2) + 2-acetyllactate  (intracellular)
   Genes: AMES_0334 or AMES_1673 or AMES_1674 or AMES_2593 or AMES_2986 or AMES_4516 or AMES_7743 or AMES_7766

3. 2,3-Dihydroxy-3-methylbutanoate:NADP+ oxidoreductase (isomerizing), EC 1.1.1.86
   H(+) + 2-acetyllactate + NADPH <=> NADP(+) + 2,3-dihydroxy-3-methylbutanoate  (intracellular)
   Genes: AMES_1675

4. 2,3-Dihydroxy-3-methylbutanoate hydro-lyase, EC 4.2.1.9
   2,3-dihydroxy-3-methylbutanoate <=> H2O + 3-methyl-2-oxobutanoate  (intracellular)
   Genes: AMES_1671 or AMES_5137 or AMES_6888 or AMES_7390

5. L-Valine:2-oxoglutarate aminotransferase, EC 2.6.1.42, 2.6.1.6
   3-methyl-2-oxobutanoate + L-glutamate <=> L-valine zwitterion + 2-oxoglutarate  (intracellular)
   Genes: AMES_2159 or AMES_4696 or AMES_6856

6. 5,10-Methylenetetrahydrofolate:3-methyl-2-oxobutanoate hydroxymethyltransferase, EC 2.1.2.11
   (6R)-5,10-methylenetetrahydrofolate + H2O + 3-methyl-2-oxobutanoate <=> (6S)-5,6,7,8-tetrahydrofolate + 2-dehydropantoate  (intracellular)
   Genes: AMES_1202

7. (R)-Pantoate:NADP+ 2-oxidoreductase, EC 1.1.1.169
   H(+) + NADPH + 2-dehydropantoate <=> NADP(+) + (R)-pantoate  (intracellular)
   Genes: AMES_4521 or AMES_6346 or AMES_7159

8. (R)-Pantoate:beta-alanine ligase (AMP-forming), EC 6.3.2.1
   H(+) + diphosphate(3-) + AMP + (R)-pantothenate <=> beta-alanine zwitterion + ATP + (R)-pantoate  (intracellular)
   Genes: AMES_8605

9. L-aspartate 1-carboxy-lyase (beta-alanine-forming), EC 4.1.1.11, 4.1.1.15
   H(+) + L-aspartate(1-) <=> CO(2) + beta-alanine zwitterion  (intracellular)
   Genes: AMES_8734 or AMES_4973 or AMES_8604

10. Pantothenate amidohydrolase, EC 3.5.1.22
   H2O + (R)-pantothenate <=> beta-alanine zwitterion + (R)-pantoate  (intracellular)
   Genes: AMES_8605

11. N-[(R)-4'-Phosphopantothenoyl]-L-cysteine carboxy-lyase, EC 4.1.1.36
   H(+) + N-[(R)-4-phosphonatopantothenoyl]-L-cysteinate <=> CO(2) + D-pantetheine 4'-phosphate  (intracellular)
   Genes: AMES_2729

12. ATP:pantothenate 4'-phosphotransferase, EC 2.7.1.33, 2.7.1.34
   H(+) + D-pantetheine 4'-phosphate + ADP <=> pantetheine + ATP  (intracellular)
   Genes: AMES_0175 or AMES_8603

13. ATP:pantetheine-4'-phosphate adenylyltransferase, EC 2.7.7.3
   H(+) + ATP + D-pantetheine 4'-phosphate <=> diphosphate(3-) + 3'-dephospho-CoA(2-)  (intracellular)
   Genes: AMES_1776

14. ATP:dephospho-CoA 3'-phosphotransferase, EC 2.7.1.24
   H(+) + CoA + ADP <=> ATP + 3'-dephospho-CoA(2-)  (intracellular)
   Genes: AMES_6034

15. Dephospho-CoA nucleotidohydrolase, EC 3.6.1.9
   H2O + 3'-dephospho-CoA(2-) <=> 2 H(+) + AMP + D-pantetheine 4'-phosphate  (intracellular)
   Genes: AMES_1776

16. (R)-4'-Phosphopantothenate:L-cysteine ligase, EC 6.3.2.5
   H(+) + diphosphate(3-) + AMP + N-[(R)-4-phosphonatopantothenoyl]-L-cysteinate <=> ATP + (R)-4'-phosphopantothenate + L-cysteine zwitterion  (intracellular)
   Genes: AMES_2729

17. (R)-4'-Phosphopantothenate:L-cysteine ligase, EC 6.3.2.5
   (R)-4'-phosphopantothenate + L-cysteine zwitterion + CTP(3-) <=> H(+) + diphosphate(3-) + CMP + N-[(R)-4-phosphonatopantothenoyl]-L-cysteinate  (intracellular)
   Genes: AMES_2729

18. ATP:pantothenate 4'-phosphotransferase, EC 2.7.1.33
   H(+) + N-[(R)-4-phosphonatopantothenoyl]-L-cysteinate + ADP <=> ATP + N-[(R)-pantothenoyl]-L-cysteinate  (intracellular)
   Genes: AMES_0175 or AMES_8603

19. ATP:pantothenate 4'-phosphotransferase, EC 2.7.1.33
   H(+) + (R)-4'-phosphopantothenate + ADP <=> ATP + (R)-pantothenate  (intracellular)
   Genes: AMES_0175 or AMES_8603

20. CoA:apo-[acyl-carrier-protein] pantetheinephosphotransferase, EC 2.7.8.-, 2.7.8.7
   CoA + apo-[acyl-carrier protein] <=> adenosine 3',5'-bisphosphate + holo-[acyl-carrier protein]  (intracellular)
   Genes: AMES_3583 or AMES_8275

Genes: AMES_6546, AMES_2159, AMES_4696, AMES_6856, AMES_1671, AMES_5137, AMES_6888, AMES_7390, AMES_0334, AMES_1673, AMES_1674, AMES_2593, AMES_2986, AMES_4516, AMES_7743, AMES_7766, AMES_8605, AMES_8734, AMES_4973, AMES_8604, AMES_6034, AMES_3583, AMES_8275, AMES_0175, AMES_8603, AMES_2729, AMES_4521, AMES_6346, AMES_7159, AMES_1202, AMES_1675, AMES_1776

Subsystem: Pantothenate and CoA biosynthesis